Fatty acid elongation in Prevotella sp. P4-51 & PA-67 & P5-64 & P5-108 & CAG:474 (metagenomic species pangenome msp_0136)
Subsystem of Gut microbiome atlas model msp_0136, a genome-scale metabolic model of Prevotella sp. P4-51 & PA-67 & P5-64 & P5-108 & CAG:474 (metagenomic species pangenome msp_0136). It holds 13 reactions.
The model file names no subsystems; reactions are grouped by the subsystem or pathway that their identifiers have in BiGG, VMH, KEGG or MetaCyc, so a group may be only a fragment of its pathway.

- CoA + 3-Oxohexanoyl-CoA → Acetyl-CoA + Butyryl-CoA in the cytosol. Acetyl-CoA:acetyl-CoA C-acetyltransferase (EC 2.3.1.9, 2.3.1.16), no gene assigned.
- (S)-3-Hydroxydodecanoyl-CoA ⇌ H2O + (2E)-Dodecenoyl-CoA in the cytosol. (S)-3-Hydroxydodecanoyl-CoA hydro-lyase (EC 4.2.1.17, 4.2.1.74), no gene assigned.
- NAD + (S)-3-Hydroxyhexadecanoyl-CoA ⇌ NADH + H+ + 3-Oxopalmitoyl-CoA in the cytosol. (S)-3-Hydroxyhexadecanoyl-CoA:NAD+ oxidoreductase (EC 1.1.1.35, 1.1.1.211), no gene assigned.
- (S)-3-Hydroxyhexadecanoyl-CoA ⇌ H2O + (2E)-Hexadecenoyl-CoA in the cytosol. (S)-3-Hydroxyhexadecanoyl-CoA hydro-lyase (EC 4.2.1.17, 4.2.1.74), no gene assigned.
- (S)-3-Hydroxytetradecanoyl-CoA ⇌ H2O + (2E)-Tetradecenoyl-CoA in the cytosol. (S)-3-Hydroxytetradecanoyl-CoA hydro-lyase (EC 4.2.1.17, 4.2.1.74), no gene assigned.
- NAD + (S)-3-Hydroxydodecanoyl-CoA ⇌ NADH + H+ + 3-Oxododecanoyl-CoA in the cytosol. (S)-3-Hydroxydodecanoyl-CoA:NAD+ oxidoreductase (EC 1.1.1.35, 1.1.1.211), no gene assigned.
- NADH + H+ + 3-Oxodecanoyl-CoA → NAD + (S)-Hydroxydecanoyl-CoA in the cytosol. (S)-Hydroxydecanoyl-CoA:NAD+ oxidoreductase (EC 1.1.1.35, 1.1.1.211), no gene assigned.
- (S)-Hydroxydecanoyl-CoA ⇌ H2O + (2E)-Decenoyl-CoA in the cytosol. (S)-Hydroxydecanoyl-CoA hydro-lyase (EC 4.2.1.17, 4.2.1.74), no gene assigned.
- NADH + H+ + 3-Oxooctanoyl-CoA → NAD + (S)-Hydroxyoctanoyl-CoA in the cytosol. (S)-Hydroxyoctanoyl-CoA:NAD+ oxidoreductase (EC 1.1.1.35, 1.1.1.211), no gene assigned.
- (S)-Hydroxyoctanoyl-CoA ⇌ H2O + (2E)-Octenoyl-CoA in the cytosol. (S)-Hydroxyoctanoyl-CoA hydro-lyase (EC 4.2.1.17, 4.2.1.74), no gene assigned.
- NADH + H+ + 3-Oxohexanoyl-CoA → NAD + (S)-Hydroxyhexanoyl-CoA in the cytosol. (S)-Hydroxyhexanoyl-CoA:NAD+ oxidoreductase (EC 1.1.1.35, 1.1.1.211), no gene assigned.
- (S)-Hydroxyhexanoyl-CoA ⇌ H2O + (2E)-Hexenoyl-CoA in the cytosol. (S)-Hydroxyhexanoyl-CoA hydro-lyase (EC 4.2.1.17, 4.2.1.74), no gene assigned.
- NAD + (S)-3-Hydroxytetradecanoyl-CoA ⇌ NADH + H+ + 3-Oxotetradecanoyl-CoA in the cytosol. (S)-3-Hydroxytetradecanoyl-CoA:NAD+ oxidoreductase (EC 1.1.1.35, 1.1.1.211), no gene assigned.